One subsystem of AGORA 1.03 Staphylococcus cohnii hu-01, a genome-scale metabolic model of Staphylococcus cohnii hu-01: 13 reactions and 30 genes.

reaction | equation | compartment | EC | gene rule | PMID
2-Hydroxybutyrate:NAD+ Oxidoreductase | 2-Hydroxybutyrate + NAD+ <=> 2-Oxobutanoate + H+ + NADH | cytosol | 1.1.1.27 | g.213837.CDS.1395 or g.213837.CDS.926 or g.213837.CDS.3745 | -
2-Oxobutanoate formate lyase | 2-Oxobutanoate + CoA => Formate + Propanoyl-CoA | cytosol | 2.3.1, 2.3.1.54 | g.213837.CDS.608 | -
2-Methylcitrate Synthase | H2O + Oxaloacetate + Propanoyl-CoA => 2-methylcitrate(3-) + CoA + H+ | cytosol | 2.3.3.5 | g.213837.CDS.3280 or g.213837.CDS.1882 | -
2-methylcitrate dehydratase | 2-methylcitrate(3-) => (Z)-but-2-ene-1,2,3-tricarboxylate + H2O | cytosol | 4.2.1.79 | g.213837.CDS.3405 | -
2-Methylisocitrate Dehydratase | (Z)-but-2-ene-1,2,3-tricarboxylate + H2O <=> (2S,3R)-3-hydroxybutane-1,2,3-tricarboxylate | cytosol | 4.2.1.99 | g.213837.CDS.2858 | -
methylisocitrate lyase | (2S,3R)-3-hydroxybutane-1,2,3-tricarboxylate <=> pyruvate + Succinate | cytosol | 4.1.3.30 | g.213837.CDS.3889 | -
Malonyl CoA pyruvate carboxytransferase | Malonyl-CoA + pyruvate <=> Acetyl-CoA + Oxaloacetate | cytosol | - | g.213837.CDS.4268 | -
S 2 Methyl 3 oxopropanoyl CoA pyruvate carboxyltransferase | (S)-methylmalonyl-CoA(5-) + pyruvate <=> Oxaloacetate + Propanoyl-CoA | cytosol | - | g.213837.CDS.4268 | -
Phosphate acetyltransferase | phosphate + Propanoyl-CoA => CoA + Propanoyl phosphate | cytosol | 2.3.1.222, 2.3.1.8 | g.213837.CDS.1213 | -
Propionate kinase | ADP + Propanoyl phosphate <=> ATP + propionate | cytosol | 2.7.2.15 | g.213837.CDS.4233 | -
Acetate Coenzyme A Ligase (ADP-Forming) | ATP + CoA + propionate => ADP + phosphate + Propanoyl-CoA | cytosol | 6.2.1.13 | unknown gene and g.213837.CDS.4511 | -
Acetoacetyl Coenzyme A:Acetate Coa-Transferase | acetoacetate + ATP + CoA => Acetoacetyl-CoA + AMP + Diphosphate | cytosol | 6.2.1.16 | g.213837.CDS.4024 and (g.213837.CDS.5005 or g.213837.CDS.5344 or g.213837.CDS.5429 or g.213837.CDS.4520 or g.213837.CDS.1027 or g.213837.CDS.5425 or g.213837.CDS.3515 or g.213837.CDS.3569 or g.213837.CDS.487 or g.213837.CDS.652 or g.213837.CDS.1528 or g.213837.CDS.4867 or g.213837.CDS.2431 or g.213837.CDS.2266) | -
3-Oxopropanoate:NADP+ oxidoreductase (decarboxylating, CoA-acetylating) | CoA + 3-oxopropanoate + NADP+ <=> H+ + Malonyl-CoA + NADPH | cytosol | - | g.213837.CDS.4622 or g.213837.CDS.4687 | -

Subsystem: Propanoate metabolism